One subsystem of CR_GAPFILLED (AmDeep/Metabolic-Modelling-Project), a genome-scale metabolic model of an organism or community that the file does not name: 91 reactions.
The model file names no subsystems; reactions are grouped by the subsystem or pathway that their identifiers have in BiGG, VMH, KEGG or MetaCyc, so a group may be only a fragment of its pathway.

reaction | equation | compartment | EC | gene rule | PMID
Potassium uptake | K+ [extracellular space] <-> K+ [cytosol] | several | 1.A.1.-.- | - | -
Glycine transporter | Glycine [d0] <-> Glycine [cytosol] | several | - | - | -
Glycine transporter | Glycine [m0] <-> Glycine [cytosol] | several | - | - | -
Glycine transporter | Glycine [compartment x0] <-> Glycine [cytosol] | several | - | - | -
Asparagine uptake | L-Asparagine [d0] <-> L-Asparagine [cytosol] | several | - | - | -
Asparagine uptake | L-Asparagine [m0] <-> L-Asparagine [cytosol] | several | - | - | -
Asparagine uptake | L-Asparagine [compartment x0] <-> L-Asparagine [cytosol] | several | - | - | -
tryptophan uptake | L-Tryptophan [d0] <-> L-Tryptophan [cytosol] | several | - | - | -
tryptophan uptake | L-Tryptophan [m0] <-> L-Tryptophan [cytosol] | several | - | - | -
tryptophan uptake | L-Tryptophan [compartment x0] <-> L-Tryptophan [cytosol] | several | - | - | -
Branched chain amino acid:H+ symporter (Valine) | L-Valine [d0] <-> L-Valine [cytosol] | several | - | - | -
Branched chain amino acid:H+ symporter (Valine) | L-Valine [m0] <-> L-Valine [cytosol] | several | - | - | -
Branched chain amino acid:H+ symporter (Valine) | L-Valine [compartment x0] <-> L-Valine [cytosol] | several | - | - | -
CO2 transporter via diffusion | CO2 [extracellular space] <-> CO2 [cytosol] | several | - | - | -
CO2 transporter via diffusion_d0 | CO2 [d0] <-> CO2 [cytosol] | several | - | - | -
CO2 transporter via diffusion_m0 | CO2 [m0] <-> CO2 [cytosol] | several | - | - | -
L-arginine transport via diffusion (extracellular to periplasm) | L-Arginine [cytosol] <-> L-Arginine [d0] | several | - | - | -
L-arginine transport via diffusion (extracellular to periplasm) | L-Arginine [cytosol] <-> L-Arginine [m0] | several | - | - | -
L-arginine transport via diffusion (extracellular to periplasm) | L-Arginine [cytosol] <-> L-Arginine [compartment x0] | several | - | - | -
L-cysteine transport via diffusion (extracellular to periplasm) | L-Cysteine [cytosol] <-> L-Cysteine [d0] | several | - | - | -
L-cysteine transport via diffusion (extracellular to periplasm) | L-Cysteine [cytosol] <-> L-Cysteine [m0] | several | - | - | -
L-glutamate transport via diffusion (extracellular to periplasm) | L-Glutamate [cytosol] <-> L-Glutamate [d0] | several | - | - | -
L-glutamate transport via diffusion (extracellular to periplasm) | L-Glutamate [cytosol] <-> L-Glutamate [m0] | several | - | - | -
L-glutamate transport via diffusion (extracellular to periplasm) | L-Glutamate [cytosol] <-> L-Glutamate [compartment x0] | several | - | - | -
GTP transport via diffusion (extracellular to periplasm) | GTP [cytosol] <-> GTP [d0] | several | - | - | -
GTP transport via diffusion (extracellular to periplasm) | GTP [cytosol] <-> GTP [m0] | several | - | - | -
GTP transport via diffusion (extracellular to periplasm) | GTP [cytosol] <-> GTP [v0] | several | - | - | -
h2s transport (periplasm) | H2S [cytosol] <-> H2S [d0] | several | - | - | -
h2s transport (periplasm) | H2S [cytosol] <-> H2S [m0] | several | - | - | -
L-histidine transport via diffusion (extracellular to periplasm) | L-Histidine [cytosol] <-> L-Histidine [d0] | several | - | - | -
L-histidine transport via diffusion (extracellular to periplasm) | L-Histidine [cytosol] <-> L-Histidine [m0] | several | - | - | -
L-histidine transport via diffusion (extracellular to periplasm) | L-Histidine [cytosol] <-> L-Histidine [compartment x0] | several | - | - | -
proton transport via diffusion (extracellular to periplasm) | H+ [cytosol] <-> H+ [extracellular space] | several | - | - | -
proton transport via diffusion (extracellular to periplasm) | H+ [cytosol] <-> H+ [d0] | several | - | - | -
proton transport via diffusion (extracellular to periplasm) | H+ [cytosol] <-> H+ [m0] | several | - | - | -
proton transport via diffusion (extracellular to periplasm) | H+ [cytosol] <-> H+ [v0] | several | - | - | -
L-isoleucine transport via diffusion (extracellular to periplasm) | L-Isoleucine [cytosol] <-> L-Isoleucine [d0] | several | - | - | -
L-isoleucine transport via diffusion (extracellular to periplasm) | L-Isoleucine [cytosol] <-> L-Isoleucine [m0] | several | - | - | -
L-isoleucine transport via diffusion (extracellular to periplasm) | L-Isoleucine [cytosol] <-> L-Isoleucine [compartment x0] | several | - | - | -
IMP transport via diffusion (extracellular to periplasm) | IMP [cytosol] <-> IMP [d0] | several | - | - | -
L-leucine transport via diffusion (extracellular to periplasm) | L-Leucine [cytosol] <-> L-Leucine [d0] | several | - | - | -
L-leucine transport via diffusion (extracellular to periplasm) | L-Leucine [cytosol] <-> L-Leucine [m0] | several | - | - | -
L-leucine transport via diffusion (extracellular to periplasm) | L-Leucine [cytosol] <-> L-Leucine [compartment x0] | several | - | - | -
L-methionine transport via diffusion (extracellular to periplasm) | L-Methionine [cytosol] <-> L-Methionine [d0] | several | - | - | -
L-methionine transport via diffusion (extracellular to periplasm) | L-Methionine [cytosol] <-> L-Methionine [m0] | several | - | - | -
L-methionine transport via diffusion (extracellular to periplasm) | L-Methionine [cytosol] <-> L-Methionine [compartment x0] | several | - | - | -
nitrite transport via diffusion (extracellular to periplasm) | Nitrite [cytosol] <-> Nitrite [extracellular space] | several | - | - | -
nitrite transport via diffusion (extracellular to periplasm) | Nitrite [cytosol] <-> Nitrite [d0] | several | - | - | -
nitrite transport via diffusion (extracellular to periplasm) | Nitrite [cytosol] <-> Nitrite [m0] | several | - | - | -
nitrate transport via diffusion (extracellular to periplasm) | Nitrate [cytosol] <-> Nitrate [extracellular space] | several | - | - | -
nitrate transport via diffusion (extracellular to periplasm) | Nitrate [cytosol] <-> Nitrate [d0] | several | - | - | -
nitrate transport via diffusion (extracellular to periplasm) | Nitrate [cytosol] <-> Nitrate [m0] | several | - | - | -
ornithine transport via diffusion (extracellular to periplasm) | Ornithine [cytosol] <-> Ornithine [d0] | several | - | - | -
ornithine transport via diffusion (extracellular to periplasm) | Ornithine [cytosol] <-> Ornithine [m0] | several | - | - | -
ornithine transport via diffusion (extracellular to periplasm) | Ornithine [cytosol] <-> Ornithine [compartment x0] | several | - | - | -
Orotate transport via diffusion (extracellular to periplasm) | Orotate [cytosol] <-> Orotate [m0] | several | - | - | -
L-phenylalanine transport via diffusion (extracellular to periplasm) | L-Phenylalanine [cytosol] <-> L-Phenylalanine [d0] | several | - | - | -
L-phenylalanine transport via diffusion (extracellular to periplasm) | L-Phenylalanine [cytosol] <-> L-Phenylalanine [m0] | several | - | - | -
L-phenylalanine transport via diffusion (extracellular to periplasm) | L-Phenylalanine [cytosol] <-> L-Phenylalanine [compartment x0] | several | - | - | -
L-proline transport via diffusion (extracellular to periplasm) | L-Proline [cytosol] <-> L-Proline [d0] | several | - | - | -
L-proline transport via diffusion (extracellular to periplasm) | L-Proline [cytosol] <-> L-Proline [m0] | several | - | - | -
L-proline transport via diffusion (extracellular to periplasm) | L-Proline [cytosol] <-> L-Proline [compartment x0] | several | - | - | -
L-serine transport via diffusion (extracellular to periplasm) | L-Serine [cytosol] <-> L-Serine [d0] | several | - | - | -
L-serine transport via diffusion (extracellular to periplasm) | L-Serine [cytosol] <-> L-Serine [m0] | several | - | - | -
L-serine transport via diffusion (extracellular to periplasm) | L-Serine [cytosol] <-> L-Serine [compartment x0] | several | - | - | -
sucrose transport transport via diffusion (extracellular to periplasm) | Sucrose [cytosol] <-> Sucrose [extracellular space] | several | - | - | -
sucrose transport transport via diffusion (extracellular to periplasm) | Sucrose [cytosol] <-> Sucrose [d0] | several | - | - | -
sucrose transport transport via diffusion (extracellular to periplasm) | Sucrose [cytosol] <-> Sucrose [v0] | several | - | - | -
Thiamine transport via diffusion (extracellular to periplasm) | Thiamin [cytosol] <-> Thiamin [d0] | several | - | - | -
L-threonine transport via diffusion (extracellular to periplasm) | L-Threonine [cytosol] <-> L-Threonine [d0] | several | - | - | -
L-threonine transport via diffusion (extracellular to periplasm) | L-Threonine [cytosol] <-> L-Threonine [m0] | several | - | - | -
L-threonine transport via diffusion (extracellular to periplasm) | L-Threonine [cytosol] <-> L-Threonine [compartment x0] | several | - | - | -
L-tyrosine transport via diffusion (extracellular to periplasm) | L-Tyrosine [cytosol] <-> L-Tyrosine [d0] | several | - | - | -
L-tyrosine transport via diffusion (extracellular to periplasm) | L-Tyrosine [cytosol] <-> L-Tyrosine [m0] | several | - | - | -
L-tyrosine transport via diffusion (extracellular to periplasm) | L-Tyrosine [cytosol] <-> L-Tyrosine [compartment x0] | several | - | - | -
uracil transport via diffusion (extracellular to periplasm) | Uracil [cytosol] <-> Uracil [d0] | several | - | - | -
EX_succ_e | Succinate [d0] <-> Succinate [cytosol] | several | - | - | -
EX_succ_e | Succinate [m0] <-> Succinate [cytosol] | several | - | - | -
EX_succ_e | Succinate [compartment x0] <-> Succinate [cytosol] | several | - | - | -
EX_fum_e | Fumarate [d0] <-> Fumarate [cytosol] | several | - | - | -
EX_fum_e | Fumarate [m0] <-> Fumarate [cytosol] | several | - | - | -
EX_fum_e | Fumarate [compartment x0] <-> Fumarate [cytosol] | several | - | - | -
transport of glycolate [cytosol-extraorganism](passive) | Glycolate [cytosol] <-> Glycolate [d0] | several | - | - | -
transport of glycolate [cytosol-extraorganism](passive) | Glycolate [cytosol] <-> Glycolate [m0] | several | - | - | -
transport of glycolate [cytosol-extraorganism](passive) | Glycolate [cytosol] <-> Glycolate [compartment x0] | several | - | - | -
EX_gln_L_e | L-Glutamine [cytosol] <-> L-Glutamine [d0] | several | - | - | -
EX_gln_L_e | L-Glutamine [cytosol] <-> L-Glutamine [m0] | several | - | - | -
EX_gln_L_e | L-Glutamine [cytosol] <-> L-Glutamine [compartment x0] | several | - | - | -
D-glycerate transport via diffusion | Glycerate [cytosol] <-> Glycerate [d0] | several | - | - | -
D-glycerate transport via diffusion | Glycerate [cytosol] <-> Glycerate [m0] | several | - | - | -
D-glycerate transport via diffusion | Glycerate [cytosol] <-> Glycerate [compartment x0] | several | - | - | -

Subsystem: Transport, Outer Membrane Porin